Amino acid metabolism: Asparagine metabolism in Phaeodactylum tricornutum CCAP 1055/1
Subsystem of modelPtHT (jdtibochab/sensitivityAnalysis), a genome-scale metabolic model of Phaeodactylum tricornutum CCAP 1055/1. It holds 3 reactions and 5 genes.

1. Asparagine synthase (glutamine-hydrolysing) (ASNS1), EC 6.3.5.4
   H2O + ATP + L-Glutamine + L-Aspartate => H+ + Diphosphate + AMP + L-Glutamate + L-Asparagine  (cytosol)
   Genes: PHATRDRAFT_18337

2. Asparagine-oxo-acid transaminase (AOATA_h)
   Pyruvate + L-Asparagine <=> L-Alanine + 2-Oxosuccinamate  (chloroplast)
   Genes: PHATRDRAFT_10073 or PHATRDRAFT_10257 or PHATRDRAFT_draft870

3. Asparagine-oxo-acid transaminase (AOATA_m)
   Pyruvate + L-Asparagine <=> L-Alanine + 2-Oxosuccinamate  (mitochondrion)
   Genes: PHATRDRAFT_draft870 or AAT_2